423212.4 (emmamglass/PATHGENN): Limonene and pinene degradation
Organism: Legionella pneumophila 2300/99 Alcoy
5 reactions and 9 genes.
The model file names no subsystems; reactions are grouped by the subsystem or pathway that their identifiers have in BiGG, VMH, KEGG or MetaCyc, so a group may be only a fragment of its pathway.
Identifiers like lmoi:VV02_16325 are KEGG genes, often of other species, which seem to stand in for this genome's matching genes.

1. 4-isopropenyl-7-methyloxepan-2-one lactonohydrolase (rxn14136_c), EC 3.1.1.83
   (4S,7R)-4-Isopropenyl-7-methyl-2-oxo-oxepanone + H2O => (3S)-6-Hydroxy-3-isopropenyl-heptanoate + H+  (cytosol)
   Genes: lmoi:VV02_16325 or lmoi:VV02_08280 or mrm:A7982_12321 or kphy:AOZ06_24390

2. cis-2-Methyl-5-isopropylhexa-2,5-dienoyl-CoA hydro-lyase (rxn04274_c), EC 4.2.1.17
   cis-2-Methyl-5-isopropylhexa-2,5-dienoyl-CoA + H2O <=> 3-Hydroxy-2,6-dimethyl-5-methylene-heptanoyl-CoA  (cytosol)
   Genes: lpm:LP6_0860 or lpc:LPC_1023

3. trans-2-Methyl-5-isopropylhexa-2,5-dienoyl-CoA hydro-lyase (rxn04275_c), EC 4.2.1.17
   trans-2-Methyl-5-isopropylhexa-2,5-dienoyl-CoA + H2O <=> 3-Hydroxy-2,6-dimethyl-5-methylene-heptanoyl-CoA  (cytosol)
   Genes: lpm:LP6_0860 or lpc:LPC_1023

4. Perillyl-alcohol:NAD+ oxidoreductase (rxn02772_c), EC 1.1.1.144
   Perillyl alcohol + NAD <=> Perillaldehyde + NADH + H+  (cytosol)
   Genes: ag:AAC25032

5. Aldehyde:NAD+ oxidoreductase (rxn04234_c), EC 1.2.1.3
   Perillaldehyde + H2O + NAD <=> Perillic acid + NADH + 2 H+  (cytosol)
   Genes: lpf:lpl1304 or bxe:Bxe_A0172

Genes: lmoi:VV02_16325, lmoi:VV02_08280, mrm:A7982_12321, kphy:AOZ06_24390, lpm:LP6_0860, lpc:LPC_1023, lpf:lpl1304, bxe:Bxe_A0172, ag:AAC25032